Nucleotide Salvage Pathway in Salmonella enterica subsp. enterica serovar Typhimurium str. LT2
Subsystem of Salmonella_FBA (paus-5/FBA_with_cobra), a genome-scale metabolic model of Salmonella enterica subsp. enterica serovar Typhimurium str. LT2. It holds 123 reactions and 56 genes.
The model file names no subsystems; reactions are grouped by the subsystem or pathway that their identifiers have in BiGG, VMH, KEGG or MetaCyc, so a group may be only a fragment of its pathway.

- 2-3-Cyclic-UMP + H2O -> 3-UMP + H in the periplasm. 2 3 cyclic nucleotide phosphodiesterase UMP  periplasm (EC 3.1.4.16), encoded by cpdB.
- 3-UMP + H2O -> Phosphate + Uridine in the periplasm. 3 nucleotidase UMP  periplasm (EC 3.1.3.6), encoded by cpdB.
- 2-3-Cyclic-CMP + H2O -> 3-cmp + H in the periplasm. 2 3 cyclic nucleotide phosphodiesterase CMP  periplasm (EC 3.1.4.16), encoded by cpdB.
- 3-cmp + H2O -> Cytidine + Phosphate in the periplasm. 3 nucleotidase CMP  periplasm (EC 3.1.3.6), encoded by cpdB or surE.
- 2-3-Cyclic-AMP + H2O -> 3-AMP + H in the periplasm. 2 3 cyclic nucleotide phosphodiesterase AMP  periplasm (EC 3.1.4.16), encoded by cpdB.
- 3-AMP + H2O -> Adenosine + Phosphate in the periplasm. 3 nucleotidase AMP  periplasm (EC 3.1.3.6), encoded by cpdB or surE.
- 2-3-Cyclic-GMP + H2O -> 3-GMP + H in the periplasm. 2 3 cyclic nucleotide phosphodiesterase GMP  periplasm (EC 3.1.4.16), encoded by cpdB.
- 3-GMP + H2O -> Guanosine + Phosphate in the periplasm. 3 nucleotidase GMP  periplasm (EC 3.1.3.6), encoded by cpdB.
- AMP + ATP -> 2 ADP in the cytoplasm. adenylate kinase (EC 2.7.4.3), encoded by adk.
- AMP + GTP <-> ADP + GDP in the cytoplasm. adentylate kinase GTP (EC 2.7.4.10, 2.7.4.4), encoded by adk.
- ATP -> cAMP + Diphosphate in the cytoplasm. adenylate cyclase (EC 4.6.1.1), encoded by cyaA.
- ADPribose + H2O -> AMP + 2 H + alpha-D-Ribose-5-phosphate in the cytoplasm. ADPribose diphosphatase (EC 3.6.1.13), encoded by yqiE.
- AMP + H2O -> Adenine + alpha-D-Ribose-5-phosphate in the cytoplasm. AMP nucleosidase (EC 3.2.2.4), encoded by amn.
- Adenine + 5-Phospho-alpha-D-ribose-1-diphosphate -> AMP + Diphosphate in the cytoplasm. adenine phosphoribosyltransferase (EC 2.4.2.7, 2.4.2.8), encoded by apt.
- Adenosine + D-ribose-5-phosphate <-> Adenine + alpha-D-Ribose-1-phosphate in the cytoplasm. purine nucleoside phosphorylase Adenosine (EC 2.4.2.1), encoded by deoD.
- Deoxyadenosine + D-ribose-5-phosphate <-> 2-Deoxy-D-ribose-1-phosphate + Adenine in the cytoplasm. purine nucleoside phosphorylase Deoxyadenosine (EC 2.4.2.1), encoded by deoD.
- Deoxyuridine + D-ribose-5-phosphate <-> 2-Deoxy-D-ribose-1-phosphate + Uracil in the cytoplasm. deoxyuridine phosphorylase (EC 2.4.2.1, 2.4.2.2, 2.4.2.3), encoded by deoA or deoD.
- Deoxyguanosine + D-ribose-5-phosphate <-> 2-Deoxy-D-ribose-1-phosphate + Guanine in the cytoplasm. purine nucleoside phosphorylase Deoxyguanosine (EC 2.4.2.1, 2.4.2.4), encoded by deoD.
- Deoxyinosine + D-ribose-5-phosphate <-> 2-Deoxy-D-ribose-1-phosphate + Hypoxanthine in the cytoplasm. purine nucleoside phosphorylase Deoxyinosine (EC 2.4.2.1, 2.4.2.4), encoded by deoD.
- D-ribose-5-phosphate + Thymidine <-> 2-Deoxy-D-ribose-1-phosphate + Thymine in the cytoplasm. thymidine phosphorylase (EC 2.4.2.2, 2.4.2.4), encoded by deoA.
- Hypoxanthine + 5-Phospho-alpha-D-ribose-1-diphosphate -> IMP + Diphosphate in the cytoplasm. hypoxanthine phosphoribosyltransferase Hypoxanthine (EC 2.4.2.8), encoded by gpt or hpt.
- H2O + IMP -> Inosine + D-ribose-5-phosphate in the cytoplasm. 5 nucleotidase IMP (EC 3.1.3.5, 3.1.3.99), encoded by surE.
- H2O + Inosine -> Hypoxanthine + D-Ribose in the cytoplasm. Inosine hydrolase (EC 3.2.2.1, 3.2.2.2, 3.2.2.8), encoded by rihC.
- Inosine + D-ribose-5-phosphate <-> Hypoxanthine + alpha-D-Ribose-1-phosphate in the cytoplasm. purine nucleoside phosphorylase Inosine (EC 2.4.2.1, 2.4.2.15), encoded by deoD.
- Guanosine + D-ribose-5-phosphate <-> Guanine + alpha-D-Ribose-1-phosphate in the cytoplasm. purine nucleoside phosphorylase Guanosine (EC 2.4.2.1, 2.4.2.15), encoded by deoD.
- Guanine + 5-Phospho-alpha-D-ribose-1-diphosphate -> GMP + Diphosphate in the cytoplasm. guanine phosphoribosyltransferase (EC 2.4.2.22, 2.4.2.7, 2.4.2.8), encoded by gpt or hpt.
- ATP + GMP <-> ADP + GDP in the cytoplasm. guanylate kinase GMPATP (EC 2.7.4.8), encoded by gmk.
- GMP + H2O -> Guanosine + D-ribose-5-phosphate in the cytoplasm. 5 nucleotidase GMP (EC 3.1.3.5), encoded by surE.
- ATP + Guanosine -> ADP + GMP + H in the cytoplasm. guanosine kinase (EC 2.7.1.73), encoded by gsk.
- D-ribose-5-phosphate + Xanthosine <-> alpha-D-Ribose-1-phosphate + Xanthine in the cytoplasm. purine nucleoside phosphorylase Xanthosine (EC 2.4.2.-, 2.4.2.1), spontaneous (no gene).
- D-ribose-5-phosphate + Uridine <-> alpha-D-Ribose-1-phosphate + Uracil in the cytoplasm. pyrimidine nucleoside phosphorylase uracil (EC 2.4.2.2, 2.4.2.3), encoded by udp.
- 5-Phospho-alpha-D-ribose-1-diphosphate + Uracil -> Diphosphate + UMP in the cytoplasm. uracil phosphoribosyltransferase (EC 2.4.2.9), encoded by upp.
- H2O + UMP -> D-ribose-5-phosphate + Uridine in the cytoplasm. 5 nucleotidase UMP (EC 3.1.3.5), encoded by yjjG or surE.
- GTP + Uridine -> GDP + H + UMP in the cytoplasm. uridine kinase GTPUridine (EC 2.7.1.48), encoded by udk.
- ATP + UMP <-> ADP + UDP in the cytoplasm. UMP kinase (EC 2.7.4.14, 2.7.4.22, 2.7.4.4), encoded by cmk or pyrH.
- 5-Phospho-alpha-D-ribose-1-diphosphate + Xanthine -> Diphosphate + Xanthosine-5-phosphate in the cytoplasm. xanthine phosphoribosyltransferase (EC 2.4.2.22, 2.4.2.8), encoded by gpt.
- H2O + Xanthosine-5-phosphate -> D-ribose-5-phosphate + Xanthosine in the cytoplasm. 5 nucleotidase XMP (EC 3.1.3.5), encoded by surE.
- H2O + Xanthosine -> D-Ribose + Xanthine in the cytoplasm. Xanthosine hydrolase (EC 3.2.2.1), encoded by rihC.
- ATP + Inosine -> ADP + H + IMP in the cytoplasm. insosine kinase (EC 2.7.1.73), encoded by gsk.
- P1-P4-Bis-5-adenosyl-tetraphosphate + H2O -> 2 ADP + 2 H in the cytoplasm. Ap4A hydrolase (EC 3.6.1.41), encoded by apaH.
- P1-P5-Bis-5-adenosyl-pentaphosphate + H2O -> ADP + ATP + 2 H in the cytoplasm. Ap5A hydrolase (EC 3.6.1.61), encoded by apaH.
- ATP + H2O + H -> ITP + Ammonium in the cytoplasm. ATP amine hydrolysis spontaneous (EC 3.5.4.17, 3.5.4.18), spontaneous (no gene).
- AMP + ITP <-> ADP + IDP in the cytoplasm. adentylate kinase ITP, encoded by adk.
- H2O + ITP -> H + IDP + D-ribose-5-phosphate in the cytoplasm. nucleoside triphosphatase ITP (EC 3.6.1, 3.6.1.5), encoded by yjjX or yjeQ.
- H2O + ITP -> H + IMP + Diphosphate in the cytoplasm. Nucleoside triphosphate pyrophosphorylase itp (EC 3.6.1.-, 3.6.1.8, 3.6.1.9), encoded by yggV.
- CMP + H2O -> Cytosine + alpha-D-Ribose-5-phosphate in the cytoplasm. CMP nucleosidase (EC 3.2.2.10), no gene assigned.
- Cytosine + H2O + H -> Ammonium + Uracil in the cytoplasm. Cytosine deaminase (EC 3.5.4.1), encoded by STM3334.
- ATP + CMP <-> ADP + CDP in the cytoplasm. cytidylate kinase CMP (EC 2.7.4.14, 2.7.4.25), encoded by cmk.
- ATP + CDP <-> ADP + CTP in the cytoplasm. nucleoside diphosphate kinase ATPCDP (EC 2.7.4.6), encoded by adk or ndk.
- CTP + H2O -> CDP + H + D-ribose-5-phosphate in the cytoplasm. nucleoside triphosphatase CTP (EC 3.6.1.15, 3.6.1.5), encoded by yjeQ.
- CDP + Reduced-thioredoxin -> dCDP + H2O + Oxidized-thioredoxin in the cytoplasm. ribonucleoside diphosphate reductase CDP (EC 1.17.4.1), encoded by (nrdA and nrdB) or (nrdE and nrdF).
- ATP + dCMP <-> ADP + dCDP in the cytoplasm. cytidylate kinase dCMP (EC 2.7.4.13, 2.7.4.14, 2.7.4.25), encoded by cmk.
- ATP + dCDP <-> ADP + dCTP in the cytoplasm. nucleoside diphosphate kinase ATPdCDP (EC 2.7.4.6), encoded by ndk or adk.
- dCTP + H2O + H -> dUTP + Ammonium in the cytoplasm. dCTP deaminase (EC 3.5.4.13), encoded by dcd.
- dUTP + H2O -> dUMP + H + Diphosphate in the cytoplasm. dUTP diphosphatase (EC 3.6.1.-, 3.6.1.23, 3.6.1.9), encoded by dut.
- dUMP + H2O -> Deoxyuridine + D-ribose-5-phosphate in the cytoplasm. 5 nucleotidase dUMP (EC 3.1.3.5, 3.1.3.89), encoded by STM2332 or surE or yjjG.
- ATP + Deoxyuridine -> ADP + dUMP + H in the cytoplasm. deoxyuridine kinase ATPDeoxyuridine (EC 2.7.1.145, 2.7.1.21), encoded by tdk.
- dUMP + 5-10-Methylenetetrahydrofolate -> 7-8-Dihydrofolate + dTMP in the cytoplasm. thymidylate synthase (EC 2.1.1.45), encoded by thyA.
- ATP + dTMP <-> ADP + dTDP in the cytoplasm. dTMP kinase (EC 2.7.4.12, 2.7.4.13, 2.7.4.9), encoded by tmk.
- ATP + dTDP <-> ADP + dTTP in the cytoplasm. nucleoside diphosphate kinase ATPdTDP (EC 2.7.4.6), encoded by ndk or adk.
- dTTP + H2O -> dTMP + H + Diphosphate in the cytoplasm. Nucleoside triphosphate pyrophosphorylase dttp (EC 3.6.1.19, 3.6.1.9), encoded by yfaO or mazG.
- dTMP + H2O -> D-ribose-5-phosphate + Thymidine in the cytoplasm. 5 nucleotidase dTMP (EC 3.1.3.35, 3.1.3.5, 3.1.3.89), encoded by STM2332 or surE or yjjG.
- ATP + Thymidine -> ADP + dTMP + H in the cytoplasm. thymidine kinase ATPthymidine (EC 2.7.1.145, 2.7.1.21), encoded by tdk.
- ATP + dUMP <-> ADP + dUDP in the cytoplasm. uridylate kinase dUMP (EC 2.7.4.13, 2.7.4.4, 2.7.4.9), encoded by pyrH.
- ATP + dUDP <-> ADP + dUTP in the cytoplasm. nucleoside diphosphate kinase ATPdUDP (EC 2.7.4.6), encoded by adk or ndk.
- dCTP + H2O -> dCMP + H + Diphosphate in the cytoplasm. Nucleoside triphosphate pyrophosphorylase dctp (EC 3.6.1.12, 3.6.1.65, 3.6.1.9), encoded by mazG or yfaO or STM1301.
- dCMP + H2O -> Deoxycytidine + D-ribose-5-phosphate in the cytoplasm. 5 nucleotidase dCMP (EC 3.1.3.5, 3.1.3.89), encoded by surE or STM2332.
- Deoxycytidine + H2O + H -> Deoxyuridine + Ammonium in the cytoplasm. deoxycytidine deaminase (EC 3.5.4.5), encoded by cdd.
- CDP + glutaredoxin-reduced -> dCDP + glutaredoxin-oxidized + H2O in the cytoplasm. ribonucleoside diphosphate reductase CDP  glutaredoxin, encoded by (ydhD and (nrdE and nrdF)) or (grxB and (nrdE and nrdF)) or (grxA and (nrdE and nrdF)) or (grxC and (nrdE and nrdF)).
- CTP + H2O -> CMP + H + Diphosphate in the cytoplasm. Nucleoside triphosphate pyrophosphorylase ctp (EC 3.6.1.65, 3.6.1.8, 3.6.1.9), encoded by mazG or STM1301.
- CTP + flavodoxin-reduced -> dCTP + flavodoxin-oxidized + H2O in the cytoplasm. ribonucleoside triphosphate reductase CTP  flavodoxin, encoded by (fldB and nrdD) or (fldA and fpr and nrdD and nrdG) or (fldA and nrdD) or (fldB and fpr and nrdD and nrdG).
- GTP + H2O + H -> Ammonium + XTP in the cytoplasm. GTP amine hydrolysis spontaneous, spontaneous (no gene).
- H2O + XTP -> H + D-ribose-5-phosphate + XDP in the cytoplasm. nucleoside triphosphatase XTP (EC 3.6.1), encoded by yjjX.
- H2O + XTP -> H + Diphosphate + Xanthosine-5-phosphate in the cytoplasm. Nucleoside triphosphate pyrophosphorylase xtp (EC 3.6.1.-, 3.6.1.66), encoded by yggV.
- ATP + GDP <-> ADP + GTP in the cytoplasm. nucleoside diphosphate kinase ATPGDP (EC 2.7.4.6), encoded by adk or ndk.
- ATP + UDP <-> ADP + UTP in the cytoplasm. nucleoside diphosphate kinase ATPUDP (EC 2.7.4.6), encoded by adk or ndk.
- H2O + UTP -> H + Diphosphate + UMP in the cytoplasm. Nucleoside triphosphate pyrophosphorylase utp (EC 3.6.1.8, 3.6.1.9), encoded by mazG.
- flavodoxin-reduced + UTP -> dUTP + flavodoxin-oxidized + H2O in the cytoplasm. ribonucleoside triphosphate reductase UTP  flavodoxin, encoded by (fldA and fpr and nrdD and nrdG) or (fldB and nrdD) or (fldA and nrdD) or (fldB and fpr and nrdD and nrdG).
- ATP + H + Nicotinate-D-ribonucleotide <-> Deamino-NAD + Diphosphate in the cytoplasm. nicotinate nucleotide adenylyltransferase (EC 2.7.7.1, 2.7.7.18), encoded by nadD.
- H2O + Xanthosine-5-phosphate -> Phosphate + Xanthosine in the periplasm. 5 nucleotidase XMP (EC 3.1.3.5), encoded by ushA or aphA.
- H2O + IMP -> Inosine + Phosphate in the periplasm. 5 nucleotidase IMP (EC 3.1.3.5, 3.1.3.99), encoded by aphA or ushA.
- dIMP + H2O -> Deoxyinosine + Phosphate in the periplasm. 5 nucleotidase dIMP  periplasm, encoded by ushA or aphA.
- dUMP + H2O -> Deoxyuridine + Phosphate in the periplasm. 5 nucleotidase dUMP (EC 3.1.3.5, 3.1.3.89), encoded by ushA or aphA.
- H2O + UMP -> Phosphate + Uridine in the periplasm. 5 nucleotidase UMP (EC 3.1.3.5), encoded by aphA or ushA.
- dCMP + H2O -> Deoxycytidine + Phosphate in the periplasm. 5 nucleotidase dCMP (EC 3.1.3.5, 3.1.3.89), encoded by ushA or aphA.
- CMP + H2O -> Cytidine + D-ribose-5-phosphate in the cytoplasm. 5 nucleotidase CMP (EC 3.1.3.5, 3.1.3.91), encoded by surE.
- Cytidine + H2O + H -> Ammonium + Uridine in the cytoplasm. cytidine deaminase (EC 3.5.4.5), encoded by cdd.
- Cytidine + GTP -> CMP + GDP + H in the cytoplasm. cytidine kinase GTP (EC 2.7.1.213, 2.7.1.48), encoded by udk.
- CMP + H2O -> Cytidine + Phosphate in the periplasm. 5 nucleotidase CMP (EC 3.1.3.5, 3.1.3.91), encoded by aphA or ushA.
- dTMP + H2O -> Phosphate + Thymidine in the periplasm. 5 nucleotidase dTMP (EC 3.1.3.35, 3.1.3.5, 3.1.3.89), encoded by ushA or aphA.
- dAMP + H2O -> Deoxyadenosine + Phosphate in the periplasm. 5 nucleotidase dAMP (EC 3.1.3.5, 3.1.3.89), encoded by aphA or ushA.
- AMP + H2O -> Adenosine + D-ribose-5-phosphate in the cytoplasm. 5 nucleotidase AMP (EC 3.1.3.5), encoded by surE.
- Adenosine + H2O + H -> Inosine + Ammonium in the cytoplasm. Adenosine deaminase (EC 3.5.4.4), encoded by add.
- Adenosine + ATP -> ADP + AMP + H in the cytoplasm. adenosine kinase (EC 2.7.1.20, 2.7.1.74), encoded by adk.
- AMP + H2O -> Adenosine + Phosphate in the periplasm. 5 nucleotidase AMP (EC 3.1.3.5), encoded by ushA or aphA.
- dGMP + H2O -> Deoxyguanosine + Phosphate in the periplasm. 5 nucleotidase dGMP (EC 3.1.3.5, 3.1.3.89), encoded by ushA or aphA.
- GMP + H2O -> Guanosine + Phosphate in the periplasm. 5 nucleotidase GMP (EC 3.1.3.5), encoded by aphA or ushA.
- GTP + H2O -> GDP + H + D-ribose-5-phosphate in the cytoplasm. nucleoside triphosphatase GTP (EC 3.6.1.15, 3.6.1.5, 3.6.5.1), encoded by yjeQ.
- GTP + H2O -> GMP + H + Diphosphate in the cytoplasm. Nucleoside triphosphate pyrophosphorylase gtp (EC 3.6.1.-, 3.6.1.8, 3.6.1.9), encoded by mutT or mazG.
- ATP + H2O -> AMP + H + Diphosphate in the cytoplasm. Nucleoside triphosphate pyrophosphorylase atp (EC 3.6.1.8, 3.6.1.9), encoded by mazG.
- GTP + H2O -> Guanosine + Inorganic-triphosphate in the cytoplasm. Nucleoside triphosphate tripolyhydrolase, encoded by dgt.
- ADP + Reduced-thioredoxin -> dADP + H2O + Oxidized-thioredoxin in the cytoplasm. ribonucleoside diphosphate reductase ADP (EC 1.17.4.1), encoded by (nrdA and nrdB) or (nrdE and nrdF).
- ATP + dAMP <-> ADP + dADP in the cytoplasm. deoxyadenylate kinase (EC 2.7.4.11, 2.7.4.13, 2.7.4.3), encoded by adk.
- ATP + dADP <-> ADP + dATP in the cytoplasm. nucleoside diphosphate kinase ATPdADP (EC 2.7.4.6), encoded by ndk or adk.
- dATP + H2O + H -> dITP + Ammonium in the cytoplasm. dATP amine hydrolysis spontaneous, spontaneous (no gene).
- dITP + H2O -> dIDP + H + D-ribose-5-phosphate in the cytoplasm. nucleoside triphosphatase dITP, encoded by yjjX.
- dITP + H2O -> dIMP + H + Diphosphate in the cytoplasm. Nucleoside triphosphate pyrophosphorylase ditp (EC 3.6.1.-, 3.6.1.66), encoded by yggV.
- dIMP + H2O -> Deoxyinosine + D-ribose-5-phosphate in the cytoplasm. 5 nucleotidase dIMP, encoded by STM2332 or surE.
- dATP + H2O -> dAMP + H + Diphosphate in the cytoplasm. Nucleoside triphosphate pyrophosphorylase datp (EC 3.6.1.19, 3.6.1.9), encoded by mazG or ntpA.
- dAMP + H2O -> Deoxyadenosine + D-ribose-5-phosphate in the cytoplasm. 5 nucleotidase dAMP (EC 3.1.3.5, 3.1.3.89), encoded by STM2332 or surE.
- Deoxyadenosine + H2O + H -> Deoxyinosine + Ammonium in the cytoplasm. Deoxyadenosine deaminase (EC 3.5.4.4), encoded by add.
- ADP + glutaredoxin-reduced -> dADP + glutaredoxin-oxidized + H2O in the cytoplasm. ribonucleoside diphosphate reductase ADP  glutaredoxin, encoded by (ydhD and (nrdE and nrdF)) or (grxA and (nrdE and nrdF)) or (grxB and (nrdE and nrdF)) or (grxC and (nrdE and nrdF)).
- GDP + Reduced-thioredoxin -> dGDP + H2O + Oxidized-thioredoxin in the cytoplasm. ribonucleoside diphosphate reductase GDP (EC 1.17.4.1), encoded by (nrdA and nrdB) or (nrdE and nrdF).
- ATP + dGMP <-> ADP + dGDP in the cytoplasm. deoxyguanylate kinase dGMPATP (EC 2.7.4.12, 2.7.4.13, 2.7.4.8), encoded by gmk.
- ATP + dGDP <-> ADP + dGTP in the cytoplasm. nucleoside diphosphate kinase ATPdGDP (EC 2.7.4.6), encoded by ndk or adk.
- dGTP + H2O -> dGMP + H + Diphosphate in the cytoplasm. Nucleoside triphosphate pyrophosphorylase dgtp (EC 3.6.1.-, 3.6.1.19, 3.6.1.9), encoded by mazG or mutT.
- dGMP + H2O -> Deoxyguanosine + D-ribose-5-phosphate in the cytoplasm. 5 nucleotidase dGMP (EC 3.1.3.5, 3.1.3.89), encoded by STM2332 or surE.
- dGTP + H2O -> Deoxyguanosine + Inorganic-triphosphate in the cytoplasm. Nucleoside triphosphate tripolyhydrolase (EC 3.1.5.1), encoded by dgt.
- GDP + glutaredoxin-reduced -> dGDP + glutaredoxin-oxidized + H2O in the cytoplasm. ribonucleoside diphosphate reductase GDP  glutaredoxin, encoded by (grxC and (nrdE and nrdF)) or (grxB and (nrdE and nrdF)) or (ydhD and (nrdE and nrdF)) or (grxA and (nrdE and nrdF)).
- Reduced-thioredoxin + UDP -> dUDP + H2O + Oxidized-thioredoxin in the cytoplasm. ribonucleoside diphosphate reductase UDP (EC 1.17.4.1), encoded by (nrdA and nrdB) or (nrdE and nrdF).
- glutaredoxin-reduced + UDP -> dUDP + glutaredoxin-oxidized + H2O in the cytoplasm. ribonucleoside diphosphate reductase UDP  glutaredoxin, encoded by (grxB and (nrdE and nrdF)) or (grxC and (nrdE and nrdF)) or (ydhD and (nrdE and nrdF)) or (grxA and (nrdE and nrdF)).
- ATP + flavodoxin-reduced -> dATP + flavodoxin-oxidized + H2O in the cytoplasm. ribonucleoside triphosphate reductase ATP  flavodoxin, encoded by (fldB and fpr and nrdD and nrdG) or (fldB and nrdD) or (fldA and nrdD) or (fldA and fpr and nrdD and nrdG).
- flavodoxin-reduced + GTP -> dGTP + flavodoxin-oxidized + H2O in the cytoplasm. ribonucleoside triphosphate reductase GTP  flavodoxin, encoded by (fldA and nrdD) or (fldB and nrdD) or (fldB and fpr and nrdD and nrdG) or (fldA and fpr and nrdD and nrdG).

Genes: cpdB, surE, add, adk, cyaA, yqiE, apt, amn, apaH, cdd, udk, cmk, dcd, gmk, tmk, tdk, deoA, deoD, dut, gsk, gpt, hpt, rihC, ndk, nadD, STM2332, yjjG, ushA, aphA, yjjX, yjeQ, mazG, mutT, yggV, yfaO, STM1301, ntpA, dgt, udp, nrdA, nrdB, nrdE, nrdF, ydhD, grxA, grxB, grxC, fldB, fpr, nrdD, nrdG, fldA, thyA, pyrH, upp, STM3334